Pathway: Pentose phosphate pathway - Vibrio coralliilyticus OCN014
KEGG pathway vct00030
Organism: Vibrio coralliilyticus OCN014 (Prokaryotes > Bacteria > other Gammaproteobacteria > Vibrio)
Genes are placed on KEGG's reference pathway by orthology. The organism may not use every step.
Only part of this genome's gene assignments is listed here.
Class: Metabolism > Carbohydrate metabolism

[Pentose phosphate pathway, oxidative phase, glucose-6P => ribulose-5P (module M00006, partly present)]
1. beta-D-Glucose 6-phosphate => D-Glucono-1,5-lactone 6-phosphate. beta-D-Glucose 6-phosphate + NADP+ <=> D-Glucono-1,5-lactone 6-phosphate + NADPH + H+ (R02736, EC 1.1.1.363, 1.1.1.49). Catalysed by glucose-6-phosphate 1-dehydrogenase: JV59_20245. Alternatively: beta-D-Glucose 6-phosphate + NAD+ <=> D-Glucono-1,5-lactone 6-phosphate + NADH + H+ (R10907, EC 1.1.1.363). Catalysed by glucose-6-phosphate 1-dehydrogenase: JV59_20245.
2. D-Glucono-1,5-lactone 6-phosphate => 6-Phospho-D-gluconate. Reaction R02035.
3. 6-Phospho-D-gluconate => D-Ribulose 5-phosphate. 6-Phospho-D-gluconate + NADP+ <=> D-Ribulose 5-phosphate + CO2 + NADPH + H+ (R01528, EC 1.1.1.44). Catalysed by 6-phosphogluconate dehydrogenase: JV59_17130, JV59_20255. Alternatively: 6-Phospho-D-gluconate + NAD+ <=> D-Ribulose 5-phosphate + CO2 + NADH + H+ (R10221, EC 1.1.1.343). Catalysed by 6-phosphogluconate dehydrogenase: JV59_17130, JV59_20255.

[Formaldehyde assimilation, ribulose monophosphate pathway (module M00345, partly present)]
1. D-Ribulose 5-phosphate + Formaldehyde <=> D-arabino-Hex-3-ulose 6-phosphate. Reaction R05338.
2. D-arabino-Hex-3-ulose 6-phosphate <=> D-Fructose 6-phosphate. Reaction R05339.
3. D-Fructose 6-phosphate => D-Fructose 1,6-bisphosphate. ATP + D-Fructose 6-phosphate <=> ADP + D-Fructose 1,6-bisphosphate (R00756, EC 2.7.1.11). Catalysed by 6-phosphofructokinase 1: JV59_00150.
4. D-Fructose 1,6-bisphosphate <=> D-Glyceraldehyde 3-phosphate. D-Fructose 1,6-bisphosphate <=> Glycerone phosphate + D-Glyceraldehyde 3-phosphate (R01068, EC 4.1.2.13). Catalysed by fructose-bisphosphate aldolase, class II: JV59_01070, JV59_29615.

[Further reactions]
D-Ribulose 5-phosphate <=> D-Ribose 5-phosphate. D-Ribose 5-phosphate <=> D-Ribulose 5-phosphate (R01056, EC 5.3.1.6). Catalysed by ribose 5-phosphate isomerase A: JV59_37035.
D-Fructose 6-phosphate <=> alpha-D-Glucose 6-phosphate. alpha-D-Glucose 6-phosphate <=> D-Fructose 6-phosphate (R13199, EC 5.3.1.9). Catalysed by glucose-6-phosphate isomerase: pgi (JV59_00500).
alpha-D-Glucose 6-phosphate <=> beta-D-Glucose 6-phosphate (R02739, EC 5.3.1.9). Catalysed by glucose-6-phosphate isomerase: pgi.
D-Fructose 1,6-bisphosphate => D-Fructose 6-phosphate. D-Fructose 1,6-bisphosphate + H2O <=> D-Fructose 6-phosphate + Orthophosphate (R00762, EC 3.1.3.11). Catalysed by fructose-1,6-bisphosphatase II: JV59_38400; fructose-1,6-bisphosphatase I: JV59_26230.
alpha-D-Glucose 6-phosphate <=> beta-D-Fructose 6-phosphate (R02740, EC 5.3.1.9). Catalysed by glucose-6-phosphate isomerase: pgi.
D-Gluconic acid => 6-Phospho-D-gluconate. ATP + D-Gluconic acid <=> ADP + 6-Phospho-D-gluconate (R01737, EC 2.7.1.12). Catalysed by gluconokinase: JV59_17125.
alpha-D-Ribose 1-phosphate <=> D-Ribose 5-phosphate (R01057, EC 5.4.2.2, 5.4.2.7). Catalysed by phosphoglucomutase: JV59_35535; phosphopentomutase: JV59_02180.
2-Deoxy-D-ribose 1-phosphate <=> 2-Deoxy-D-ribose 5-phosphate (R02749, EC 5.4.2.7). Catalysed by phosphopentomutase: JV59_02180.
2-Deoxy-D-ribose 5-phosphate <=> D-Glyceraldehyde 3-phosphate. 2-Deoxy-D-ribose 5-phosphate <=> D-Glyceraldehyde 3-phosphate + Acetaldehyde (R01066, EC 4.1.2.4). Catalysed by deoxyribose-phosphate aldolase: JV59_26720.

[Modules complete in this genome]
Pentose phosphate pathway, non-oxidative phase, fructose-6P => ribose-5P (M00007)
